A KEGG organism pathway
Organism: Panthera pardus (leopard) (Eukaryotes > Animals > Mammals > Carnivora)
Projected from a reference pathway through KEGG orthologs, so not all of it need apply to this organism.

## Reaction sequence 1
Step 1: Oxaloacetate + Acetyl-CoA => Citrate. Citrate + CoA <=> Acetyl-CoA + H2O + Oxaloacetate (R00351, EC 2.3.3.1). Catalysed by citrate synthase: CS (109270331).
Step 2: Citrate => Isocitrate. Citrate <=> cis-Aconitate + H2O (R01325, EC 4.2.1.3). Catalysed by aconitate hydratase: ACO1 (109252057), ACO2 (109265628). Then: Isocitrate <=> cis-Aconitate + H2O (R01900, EC 4.2.1.3). Catalysed by aconitate hydratase: ACO1, ACO2. Alternatively: Citrate <=> Isocitrate (R01324, EC 4.2.1.3). Catalysed by aconitate hydratase: ACO1, ACO2.
Step 3: Isocitrate => 2-Oxoglutarate. Isocitrate + NADP+ <=> Oxalosuccinate + NADPH + H+ (R01899, EC 1.1.1.42). Catalysed by isocitrate dehydrogenase: IDH1 (109265146), IDH2 (109273452). Then: Oxalosuccinate <=> 2-Oxoglutarate + CO2 (R00268, EC 1.1.1.42). Catalysed by isocitrate dehydrogenase: IDH1, IDH2. Alternatively: Isocitrate + NADP+ <=> 2-Oxoglutarate + CO2 + NADPH + H+ (R00267, EC 1.1.1.42). Catalysed by isocitrate dehydrogenase: IDH1, IDH2. Alternatively: Isocitrate + NAD+ <=> 2-Oxoglutarate + CO2 + NADH + H+ (R00709, EC 1.1.1.41). Catalysed by isocitrate dehydrogenase (NAD+): IDH3G (109259859), 109271254, IDH3A (109273586), IDH3B (109274798).

## Further reactions
* 3-Methyl-2-oxobutanoic acid <=> L-Valine. L-Valine + 2-Oxoglutarate <=> 3-Methyl-2-oxobutanoic acid + L-Glutamate (R01214, EC 2.6.1.42). Catalysed by branched-chain amino acid aminotransferase: 109252873, 109252874, BCAT2 (109253105), BCAT1 (109268740).
* (S)-3-Methyl-2-oxopentanoic acid <=> L-Isoleucine. L-Isoleucine + 2-Oxoglutarate <=> (S)-3-Methyl-2-oxopentanoic acid + L-Glutamate (R02199, EC 2.6.1.42). Catalysed by branched-chain amino acid aminotransferase: 109252873, 109252874, BCAT2, BCAT1.
* L-Glutamate => N-Acetyl-L-glutamate. Acetyl-CoA + L-Glutamate <=> CoA + N-Acetyl-L-glutamate (R00259, EC 2.3.1.1). Catalysed by N-acetylglutamate synthase: NAGS (109258214).
* N-Acetylornithine => L-Ornithine. N-Acetylornithine + H2O <=> Acetate + L-Ornithine (R00669, EC 3.5.1.14). Catalysed by aminoacylase: ACY1 (109247881).
* 2-Oxoglutarate <=> L-Glutamate. L-Alanine + 2-Oxoglutarate <=> Pyruvate + L-Glutamate (R00258, EC 2.6.1.2). Catalysed by alanine transaminase: GPT (109258351), GPT2 (109270984).
* Links 2-Oxoglutarate + L-Phenylalanine and L-Glutamate + Phenylpyruvate. L-Phenylalanine + 2-Oxoglutarate <=> Phenylpyruvate + L-Glutamate (R00694, EC 2.6.1.1). Catalysed by aspartate aminotransferase, cytoplasmic: GOT1L1 (109262315), GOT1 (109272750); aspartate aminotransferase, mitochondrial: GOT2 (109270834).
* Links 2-Oxoglutarate + L-Tyrosine and L-Glutamate + 3-(4-Hydroxyphenyl)pyruvate. L-Tyrosine + 2-Oxoglutarate <=> 3-(4-Hydroxyphenyl)pyruvate + L-Glutamate (R00734, EC 2.6.1.1). Catalysed by aspartate aminotransferase, cytoplasmic: GOT1L1, GOT1; aspartate aminotransferase, mitochondrial: GOT2.
* 2-Oxoglutarate => Succinyl-CoA. 2-Oxoglutarate + CoA + NAD+ <=> Succinyl-CoA + CO2 + NADH + H+ (R08549, EC 1.2.1.105). Catalysed by 2-oxoglutarate dehydrogenase E1 component: OGDHL (109264567), OGDH (109267927); dihydrolipoyl dehydrogenase: DLD (109268057); 2-oxoglutarate dehydrogenase E2 component (dihydrolipoamide succinyltransferase): DLST (109253840).
* 2-Oxoadipate => Glutaryl-CoA. 2-Oxoadipate + CoA + NAD+ <=> Glutaryl-CoA + CO2 + NADH + H+ (R01933, EC 1.2.1.-). Catalysed by dihydrolipoyl dehydrogenase: DLD; 2-oxoglutarate dehydrogenase E2 component (dihydrolipoamide succinyltransferase): DLST; 2-oxoadipate dehydrogenase E1 component: DHTKD1 (109273731).
* 2-Oxoadipate <=> L-2-Aminoadipate. L-2-Aminoadipate + 2-Oxoglutarate <=> 2-Oxoadipate + L-Glutamate (R01939, EC 2.6.1.39). Catalysed by kynurenine/2-aminoadipate aminotransferase: AADAT (109262426).
* Pyruvate => Acetyl-CoA. Pyruvate + CoA + NAD+ <=> Acetyl-CoA + CO2 + NADH + H+ (R00209, EC 1.2.1.104). Catalysed by pyruvate dehydrogenase E1 component subunit alpha: PDHA1 (109256394), PDHA2 (109275622); pyruvate dehydrogenase E1 component subunit beta: PDHB (109279084); dihydrolipoyl dehydrogenase: DLD; pyruvate dehydrogenase E2 component (dihydrolipoyllysine-residue acetyltransferase): DLAT (109278649).
* 3-Methyl-2-oxobutanoic acid => 2-Methylpropanoyl-CoA. 3-Methyl-2-oxobutanoic acid + CoA + NAD+ <=> 2-Methylpropanoyl-CoA + CO2 + NADH + H+ (R01210, EC 1.2.1.25). Catalysed by 2-oxoisovalerate dehydrogenase E1 component subunit alpha: BCKDHA (109257969); 2-oxoisovalerate dehydrogenase E1 component subunit beta: BCKDHB (109263332); dihydrolipoyl dehydrogenase: DLD; 2-oxoisovalerate dehydrogenase E2 component (dihydrolipoyl transacylase): DBT (109271920).
* 2-Oxobutanoate <=> (S)-2-Aminobutanoate. (S)-2-Aminobutanoate + 2-Oxoglutarate <=> 2-Oxobutanoate + L-Glutamate (R10991, EC 2.6.1.42). Catalysed by branched-chain amino acid aminotransferase: 109252873, 109252874, BCAT2, BCAT1.
* 2-Oxobutanoate <=> (S)-2-Aminobutanoate. L-Alanine + 2-Oxobutanoate <=> Pyruvate + (S)-2-Aminobutanoate (R10992, EC 2.6.1.44). Catalysed by alanine-glyoxylate transaminase / (R)-3-amino-2-methylpropionate-pyruvate transaminase: AGXT2 (109267716).
* (S)-3-Methyl-2-oxopentanoic acid => (S)-2-Methylbutanoyl-CoA. (S)-3-Methyl-2-oxopentanoic acid + CoA + NAD+ <=> (S)-2-Methylbutanoyl-CoA + CO2 + NADH + H+ (R03171, EC 1.2.1.25). Catalysed by 2-oxoisovalerate dehydrogenase E1 component subunit alpha: BCKDHA; 2-oxoisovalerate dehydrogenase E1 component subunit beta: BCKDHB; dihydrolipoyl dehydrogenase: DLD; 2-oxoisovalerate dehydrogenase E2 component (dihydrolipoyl transacylase): DBT.
* Oxaloacetate <=> L-Aspartate. L-Aspartate + 2-Oxoglutarate <=> Oxaloacetate + L-Glutamate (R00355, EC 2.6.1.1). Catalysed by aspartate aminotransferase, cytoplasmic: GOT1L1, GOT1; aspartate aminotransferase, mitochondrial: GOT2.
* 4-Methyl-2-oxopentanoate <=> L-Leucine. L-Leucine + 2-Oxoglutarate <=> 4-Methyl-2-oxopentanoate + L-Glutamate (R01090, EC 2.6.1.42). Catalysed by branched-chain amino acid aminotransferase: 109252873, 109252874, BCAT2, BCAT1.
* 4-Methyl-2-oxopentanoate => 3-Methylbutanoyl-CoA. 4-Methyl-2-oxopentanoate + CoA + NAD+ <=> 3-Methylbutanoyl-CoA + CO2 + NADH + H+ (R01651, EC 1.2.1.25). Catalysed by 2-oxoisovalerate dehydrogenase E1 component subunit alpha: BCKDHA; 2-oxoisovalerate dehydrogenase E1 component subunit beta: BCKDHB; dihydrolipoyl dehydrogenase: DLD; 2-oxoisovalerate dehydrogenase E2 component (dihydrolipoyl transacylase): DBT.
* L-Alanine <=> Pyruvate. L-Alanine + Glyoxylate <=> Pyruvate + Glycine (R00369, EC 2.6.1.44). Catalysed by alanine-glyoxylate transaminase / (R)-3-amino-2-methylpropionate-pyruvate transaminase: AGXT2; alanine-glyoxylate transaminase / serine-glyoxylate transaminase / serine-pyruvate transaminase: AGXT (109264797).
* Links 2-Oxo-5-methylthiopentanoic acid and Homomethionine. 2-Oxo-5-methylthiopentanoic acid + L-Amino acid <=> Homomethionine + 2-Oxo acid (R08622, EC 2.6.1.-). Catalysed by branched-chain amino acid aminotransferase: 109252873, 109252874, BCAT2, BCAT1.
* Links 2-Oxo-6-methylthiohexanoic acid and Dihomomethionine. 2-Oxo-6-methylthiohexanoic acid + L-Amino acid <=> Dihomomethionine + 2-Oxo acid (R08626, EC 2.6.1.-). Catalysed by branched-chain amino acid aminotransferase: 109252873, 109252874, BCAT2, BCAT1.

This pathway is 2-Oxocarboxylic acid metabolism - Panthera pardus (leopard).
KEGG pathway ppad01210
Class: Pathway map

2-Oxocarboxylic acids, also called 2-oxo acids and alpha-keto acids, are the most elementary set of metabolites that includes pyruvate (2-oxopropanoate), 2-oxobutanoate, oxaloacetate (2-oxosuccinate) and 2-oxoglutarate. This diagram illustrates the architecture of chain extension and modification reaction modules for 2-oxocarboxylic acids. The chain extension module RM001 is a tricarboxylic pathway where acetyl-CoA derived carbon is used to extend the chain length by one. The chain modification modules RM002 (including RM032) and RM033, together with a reductive amination step (RC00006 or RC00036), generate basic and branched-chain amino acids, respectively. The modification module RM030 is used in the biosynthesis of glucosinolates, a class of plant secondary metabolites, for conversion to oxime followed by addition of thio-glucose moiety. Furthermore, the chain extension from 2-oxoadipate to 2-oxosuberate is followed by coenzyme B biosynthesis in methonogenic archaea.

## Modules complete in this genome
* Lysine degradation, lysine => saccharopine => acetoacetyl-CoA (M00032)
* Citrate cycle, first carbon oxidation, oxaloacetate => 2-oxoglutarate (M00010)
* Citrate cycle, second carbon oxidation, 2-oxoglutarate => oxaloacetate (M00011)
* Pyruvate oxidation, pyruvate => acetyl-CoA (M00307)

## Related pathways
* Citrate cycle (TCA cycle); Arginine biosynthesis; Alanine, aspartate and glutamate metabolism; Glycine, serine and threonine metabolism; Cysteine and methionine metabolism; Valine, leucine and isoleucine biosynthesis; Lysine degradation; Pyruvate metabolism; Propanoate metabolism
